iEcHS_1320 (pascalaldo/bigg_models_data): Glutamate Metabolism
Organism: an organism or community that the file does not name
6 reactions and 10 genes.

1. glutaminase (GLUNpp), EC 1.4.1.13, 1.4.7.1, 3.5.1.2
   L-Glutamine + H2O => Ammonium + L-Glutamate  (periplasm)
   Genes: EcHS_A3117

2. glutamine synthetase (GLNS), EC 6.3.1.2
   L-Glutamate + ATP + Ammonium => Phosphate + ADP + L-Glutamine + H+  (cytosol)
   Genes: EcHS_A4097 or EcHS_A1412

3. glutaminase (GLUN), EC 1.4.1.13, 1.4.7.1, 3.5.1.2
   H2O + L-Glutamine => L-Glutamate + Ammonium  (cytosol)
   Genes: EcHS_A1902 or EcHS_A0564 or EcHS_A1606

4. Glutamate Decarboxylase (GLUDC), EC 4.1.1.15
   L-Glutamate + H+ => CO2 + 4-Aminobutanoate  (cytosol)
   Genes: EcHS_A1578

5. glutamate dehydrogenase (NADP) (GLUDy), EC 1.4.1.13, 1.4.1.3, 1.4.1.4
   L-Glutamate + H2O + Nicotinamide adenine dinucleotide phosphate <=> Nicotinamide adenine dinucleotide phosphate - reduced + 2-Oxoglutarate + Ammonium + H+  (cytosol)
   Genes: EcHS_A1845

6. glutamate synthase (NADPH) (GLUSy), EC 1.4.1.13
   Nicotinamide adenine dinucleotide phosphate - reduced + 2-Oxoglutarate + L-Glutamine + H+ => 2 L-Glutamate + Nicotinamide adenine dinucleotide phosphate  (cytosol)
   Genes: EcHS_A3405 and EcHS_A3406

Genes: EcHS_A4097, EcHS_A1412, EcHS_A1578, EcHS_A1845, EcHS_A1902, EcHS_A0564, EcHS_A1606, EcHS_A3117, EcHS_A3405, EcHS_A3406